One subsystem of Model Exported from COBRA Toolbox (duartetorreserick/Genome-scale_metabolic_reconstruction), a genome-scale metabolic model of an organism or community that the file does not name: 4 reactions and 3 genes.
The model file names no subsystems; reactions are grouped by the subsystem or pathway that their identifiers have in BiGG, VMH, KEGG or MetaCyc, so a group may be only a fragment of its pathway.

- ATP + pyridoxamine => H+ + ADP + pyridoxamine 5'-phosphate in the cytosol. ATP:pyridoxal 5'-phosphotransferase (EC 2.7.1.35), no gene assigned. Rhea 25105; KEGG R02493.
- ATP + pyridoxal => H+ + ADP + pyridoxal 5'-phosphate in the cytosol. ATP:pyridoxal 5'-phosphotransferase (EC 2.7.1.35), encoded by G_PHVUL.001G232200 [PHVUL.001G232200]. Rhea 10225; KEGG R00174.
- ATP + pyridoxine => H+ + ADP + pyridoxine 5'-phosphate in the cytosol. ATP:pyridoxal 5'-phosphotransferase (EC 2.7.1.35), no gene assigned. Rhea 25109; KEGG R01909.
- oxygen + pyridoxine 5'-phosphate => pyridoxal 5'-phosphate + hydrogen peroxide in the cytosol. Pyridoxine 5-phosphate:oxygen oxidoreductase (deaminating) (EC 1.4.3.5), encoded by G_PHVUL.010G115400 [PHVUL.010G115400] or G_PHVUL.009G037700 [PHVUL.009G037700]. Rhea 15150; KEGG R00278.

Subsystem: pyridoxal 5'-phosphate salvage I